698958.3 (emmamglass/bacterialvaginosis_interactions): Fatty acid biosynthesis
Organism: Gardnerella pickettii 00703Bmash
33 reactions and 5 genes.
The model file names no subsystems; reactions are grouped by the subsystem or pathway that their identifiers have in BiGG, VMH, KEGG or MetaCyc, so a group may be only a fragment of its pathway.
The model names genes by KEGG entries, such as gvg:HMPREF0421_21228. These are probably homologs, not this organism's own genes.

1. 3-Oxo-Dodecanoyl-[Acyl-Carrier Protein] Reductase (rxn38489_c), EC 1.1.1.100, 2.3.1.85, 2.3.1.86
   D-3-Hydroxydodecanoyl-[acp] + NADP <-> 3-oxododecanoyl-acp + NADPH  (cytosol)
   Genes: gvg:HMPREF0421_21228

2. 3-oxo-dodecanoyl-[acyl-carrier protein] synthase (rxn38487_c), EC 2.3.1.179, 2.3.1.180, 2.3.1.41
   Decanoyl-ACP + Malonyl-acyl-carrierprotein- <-> CO2 + 3-oxododecanoyl-acp + ACP  (cytosol)
   Genes: gvg:HMPREF0421_21228

3. 3-oxoacyl-[acyl-carrier-protein] synthase (rxn31276_c), EC 2.3.1.179, 2.3.1.180, 2.3.1.41
   Myristoyl-ACP + Malonyl-acyl-carrierprotein- <-> CO2 + 3-oxohexadecanoyl-acp + ACP  (cytosol)
   Genes: gvg:HMPREF0421_21228

4. (3R)-3-Hydroxypalmitoyl-[acyl-carrier-protein]:NADP+ oxidoreductase (rxn31257_c), EC 1.1.1.100, 2.3.1.85, 2.3.1.86
   R-3-hydroxypalmitoyl-acyl-carrierprotein- + NADP + 2 H+ <-> NADPH + 3-oxohexadecanoyl-acp  (cytosol)
   Genes: gvg:HMPREF0421_21228

5. Acetoacetyl-[Acyl-Carrier Protein] Synthase (rxn37965_c), EC 2.3.1.179, 2.3.1.180, 2.3.1.41
   Acetyl-ACP + Malonyl-acyl-carrierprotein- <-> Acetoacetyl-ACP + CO2 + ACP  (cytosol)
   Genes: gvg:HMPREF0421_21228

6. (3R)-3-Hydroxybutanoyl-[acyl-carrier protein]:NADP+ oxidoreductase (rxn31254_c), EC 1.1.1.100, 2.3.1.85, 2.3.1.86
   (R)-3-Hydroxybutanoyl-[acyl-carrier protein] + NADP <-> NADPH + Acetoacetyl-ACP  (cytosol)
   Genes: gvg:HMPREF0421_21228

7. 3-Oxoacyl-[Acyl-Carrier-Protein] Synthase Homolog (rxn30096_c), EC 2.3.1.-, 2.3.1.179, 2.3.1.41
   hexadecanoyl-acp + H+ + Malonyl-acyl-carrierprotein- <-> 3-Oxostearoyl-[acp] + CO2 + ACP  (cytosol)
   Genes: gvg:HMPREF0421_21228

8. Beta-Ketoacyl-Acp Synthetase (rxn38490_c), EC 2.3.1.179, 2.3.1.180, 2.3.1.41
   Dodecanoyl-ACP + Malonyl-acyl-carrierprotein- <-> CO2 + 3-oxotetradecanoyl-acp + ACP  (cytosol)
   Genes: gvg:HMPREF0421_21228

9. 3-Oxo-Meristoyl-[Acyl-Carrier Protein] Reductase (rxn38492_c), EC 1.1.1.100, 2.3.1.85, 2.3.1.86
   HMA + NADP <-> 3-oxotetradecanoyl-acp + NADPH  (cytosol)
   Genes: gvg:HMPREF0421_21228

10. FabD (rxn30156_c), EC 2.3.1.39, 2.3.1.85, 2.3.1.86
   Malonyl-CoA + H+ + ACP <-> CoA + Malonyl-acyl-carrierprotein-  (cytosol)
   Genes: gvg:HMPREF0421_21228

11. 3-oxo-decanoyl-[acyl-carrier protein] synthase (rxn38486_c), EC 2.3.1.179, 2.3.1.180, 2.3.1.41
   Octanoyl-ACP + Malonyl-acyl-carrierprotein- <-> 3-oxodecanoyl-acp + CO2 + ACP  (cytosol)
   Genes: gvg:HMPREF0421_21228

12. (3R)-3-Hydroxydecanoyl-[acyl-carrier-protein]:NADP+ oxidoreductase (rxn31255_c), EC 1.1.1.100, 2.3.1.85, 2.3.1.86
   (R)-3-Hydroxydecanoyl-[acyl-carrier protein] + NADP <-> NADPH + H+ + 3-oxodecanoyl-acp  (cytosol)
   Genes: gvg:HMPREF0421_21228

13. 3-oxoacyl-[acyl-carrier-protein] synthase III, beta-ketoacyl-ACP synthase III / 3-ketoacyl-acyl carrier protein synthase III (KAS III) (rxn31225_c), EC 2.3.1.179, 2.3.1.180, 2.3.1.38
   Acetyl-CoA + ACP <-> CoA + Acetyl-ACP  (cytosol)
   Genes: gvg:HMPREF0421_21228

14. 3-oxo-hexanoyl-[acyl-carrier protein] synthase (rxn38482_c), EC 2.3.1.179, 2.3.1.180, 2.3.1.41
   Butyryl-ACP + Malonyl-acyl-carrierprotein- <-> 3-Oxohexanoyl-[acp] + CO2 + ACP  (cytosol)
   Genes: gvg:HMPREF0421_21228

15. 3-Hydroxyhexanoyl-[Acyl-Carrier Protein] Reductase (rxn38484_c), EC 1.1.1.100, 2.3.1.85, 2.3.1.86
   NADP + D-3-Hydroxyhexanoyl-[acp] <-> NADPH + 3-Oxohexanoyl-[acp]  (cytosol)
   Genes: gvg:HMPREF0421_21228

16. 3-oxo-octanoyl-[acyl-carrier protein] synthase (rxn38485_c), EC 2.3.1.179, 2.3.1.180, 2.3.1.41
   H+ + Hexanoyl-ACP + Malonyl-acyl-carrierprotein- <-> CO2 + 3-oxooctanoyl-acp + ACP  (cytosol)
   Genes: gvg:HMPREF0421_21228

17. (3R)-3-Hydroxyoctanoyl-[acyl-carrier-protein]:NADP+ oxidoreductase (rxn31256_c), EC 1.1.1.100, 2.3.1.85, 2.3.1.86
   (R)-3-Hydroxyoctanoyl-[acyl-carrier protein] + NADP <-> 3-oxooctanoyl-acp + NADPH + H+  (cytosol)
   Genes: gvg:HMPREF0421_21228

18. Trans Dodec-2-Enoyl-[Acp] Reductase (rxn25749_c), EC 1.3.1.9, 2.3.1.86
   Dodecanoyl-ACP + NAD <-> (2E)-Dodecenoyl-[acp] + NADH + 2 H+  (cytosol)
   Genes: gvg:HMPREF0421_21228

19. Fatty-Acid Synthase (rxn31325_c), EC 2.3.1.85, 2.3.1.86, 4.2.1.58
   D-3-Hydroxydodecanoyl-[acp] <-> H2O + (2E)-Dodecenoyl-[acp]  (cytosol)
   Genes: gvg:HMPREF0421_21228

20. 2enoyl-acp reductase (c10:0) (rxn31272_c), EC 1.3.1.9, 2.3.1.86
   Decanoyl-ACP + NAD <-> (2E)-Decenoyl-[acp] + NADH + 2 H+  (cytosol)
   Genes: gvg:HMPREF0421_21228

21. Fatty-Acid Synthase (rxn31324_c), EC 2.3.1.85, 2.3.1.86, 4.2.1.58
   (R)-3-Hydroxydecanoyl-[acyl-carrier protein] <-> H2O + H+ + (2E)-Decenoyl-[acp]  (cytosol)
   Genes: gvg:HMPREF0421_21228

22. Fatty-Acid Synthase (rxn31323_c), EC 2.3.1.85, 2.3.1.86, 4.2.1.58
   (R)-3-Hydroxyoctanoyl-[acyl-carrier protein] <-> H2O + (2E)-Octenoyl-[acp]  (cytosol)
   Genes: gvg:HMPREF0421_21228

23. Trans Oct-2-Enoyl-[Acp] Reductase (rxn25746_c), EC 1.3.1.9, 2.3.1.86
   Octanoyl-ACP + NAD <-> NADH + H+ + (2E)-Octenoyl-[acp]  (cytosol)
   Genes: gvg:HMPREF0421_21228

24. Fatty-Acid Synthase (rxn31326_c), EC 2.3.1.85, 2.3.1.86, 4.2.1.59
   HMA <-> (2E)-Tetradecenoyl-[acp] + H2O  (cytosol)
   Genes: gvg:HMPREF0421_21228

25. C-acyltransferase(decarboxylating, oxoacyl- and enoyl-reducing) (rxn31275_c), EC 1.3.1.9, 2.3.1.86
   NAD + Myristoyl-ACP <-> NADH + 2 H+ + (2E)-Tetradecenoyl-[acp]  (cytosol)
   Genes: gvg:HMPREF0421_21228

26. 2enoyl-acp reductase (c16:0) (rxn31277_c), EC 1.3.1.9, 2.3.1.86
   NAD + hexadecanoyl-acp <-> (2E)-Hexadecenoyl-[acp] + NADH + H+  (cytosol)
   Genes: gvg:HMPREF0421_21228

27. Fatty-Acid Synthase (rxn31327_c), EC 2.3.1.85, 2.3.1.86, 4.2.1.61
   2 H+ + R-3-hydroxypalmitoyl-acyl-carrierprotein- <-> H2O + (2E)-Hexadecenoyl-[acp]  (cytosol)
   Genes: gvg:HMPREF0421_21228

28. Trans Hex-2-Enoyl-[Acp]-Reductase (rxn25745_c), EC 1.3.1.9, 2.3.1.86
   Hexanoyl-ACP + NAD <-> (2E)-Hexenoyl-[acp] + NADH + H+  (cytosol)
   Genes: gvg:HMPREF0421_21228

29. Fatty-Acid Synthase (rxn31322_c), EC 2.3.1.85, 2.3.1.86, 4.2.1.58
   D-3-Hydroxyhexanoyl-[acp] <-> H2O + (2E)-Hexenoyl-[acp]  (cytosol)
   Genes: gvg:HMPREF0421_21228

30. 2enoyl-acp reductase (c4:0) (rxn31253_c), EC 1.3.1.9, 2.3.1.86
   Butyryl-ACP + NAD <-> But-2-enoyl-[acyl-carrier protein] + NADH + 2 H+  (cytosol)
   Genes: gvg:HMPREF0421_21228

31. Crotonoyl-[Acyl-Carrier-Protein] Hydratase (rxn31321_c), EC 4.2.1.58
   (R)-3-Hydroxybutanoyl-[acyl-carrier protein] <-> H2O + But-2-enoyl-[acyl-carrier protein]  (cytosol)
   Genes: gvg:HMPREF0421_21228

32. ACCOACr (rxn38011_c), EC 6.4.1.2
   ATP + Acetyl-CoA + H2CO3 -> ADP + Phosphate + H+ + Malonyl-CoA  (cytosol)
   Genes: gvg:HMPREF0421_21230

33. Acyl-Coenzyme A Ligase (rxn37337_c), EC 6.2.1.3
   ATP + CoA + Palmitate -> PPi + AMP + H+ + Palmitoyl-CoA  (cytosol)
   Genes: gvg:HMPREF0421_20805 or gvg:HMPREF0421_20952 or gvh:HMPREF9231_0834